Path2Models BMID000000140337: Aminoacyl-tRNA biosynthesis
Organism: Paracoccus denitrificans (strain Pd 1222)
26 reactions and 60 genes.
The model assigns no subsystems; reactions are grouped by the KEGG pathway of their KEGG reaction, so a group may be only a fragment of its pathway. Arrows are two-way because the pipeline did not curate directions.

- H(+) + phosphate + L-selenocysteinyl-tRNA(Sec) ⇌ selenophosphate + L-seryl-tRNA(Sec) in the intracellular. selenophosphate:L-seryl-tRNASec selenium transferase (EC 2.9.1.1), encoded by Pden_0301 or MetaCyc_GCVQ_307_MONOMER. KEGG R08219.
- H(+) + ATP + L-serine + tRNA(Sec) ⇌ diphosphate(3-) + AMP + L-seryl-tRNA(Sec) in the intracellular. L-serine:tRNASec ligase (AMP-forming) (EC 6.1.1.11), encoded by Pden_2429 or MetaCyc_GCVQ_2470_MONOMER. KEGG R08218.
- ATP + L-glutamate + tRNA(Glu) ⇌ diphosphate(3-) + AMP + L-glutamyl-tRNA(Glu) in the intracellular. L-glutamate:tRNA(Glu) ligase (AMP-forming) (EC 6.1.1.17, 6.1.1.24), encoded by Pden_0884 or Pden_3717 or MetaCyc_GCVQ_3760_MONOMER or MetaCyc_GCVQ_897_MONOMER. KEGG R05578.
- H2O + ATP + L-glutamine zwitterion + L-glutamyl-tRNA(Glu) ⇌ 2 H(+) + ADP + L-glutamate + Gln-tRNA(Gln) + phosphate in the intracellular. Glu-tRNA(Gln):L-glutamine amido-ligase(ADP-forming) (EC 6.3.5.7), encoded by Pden_0575 or Pden_0576 or Pden_1929 or Pden_2671 or Pden_5054 or MetaCyc_GCVQ_586_MONOMER or MetaCyc_GCVQ_587_MONOMER or MetaCyc_GCVQ_1958_MONOMER. KEGG R03905.
- H(+) + diphosphate(3-) + AMP + Gln-tRNA(Gln) ⇌ ATP + L-glutamine zwitterion + tRNA(Gln) in the intracellular. L-Glutamine:tRNA(Gln) ligase (AMP-forming) (EC 6.1.1.18), no gene assigned. KEGG R03652.
- H2O + ATP + L-glutamine zwitterion + L-aspartyl-tRNA(Asn) ⇌ 2 H(+) + ADP + L-glutamate + Asn-tRNA(Asn) + phosphate in the intracellular. Asp-tRNA(Asn):L-glutamine amido-ligase (ADP-forming) (EC 6.3.5.6), encoded by Pden_0575 or Pden_0576 or Pden_1929 or Pden_2671 or Pden_5054. KEGG R04212.
- H(+) + diphosphate(3-) + AMP + Asn-tRNA(Asn) ⇌ L-asparagine zwitterion + ATP + tRNA(Asn) in the intracellular. L-Asparagine:tRNA(Asn) ligase (AMP-forming) (EC 6.1.1.22), no gene assigned. KEGG R03648.
- H(+) + ATP + tRNA(Gln) + L-glutamate ⇌ diphosphate(3-) + AMP + L-glutamyl-tRNA(Glu) in the intracellular. L-Glutamate:tRNA(Gln) ligase (AMP-forming) (EC 6.1.1.24), no gene assigned. KEGG R03651.
- H(+) + diphosphate(3-) + AMP + L-isoleucyl-tRNA(Ile) ⇌ L-isoleucine zwitterion + ATP + tRNA(Ile) in the intracellular. L-Isoleucine:tRNA(Ile) ligase (AMP-forming) (EC 6.1.1.5), encoded by Pden_3612 or MetaCyc_GCVQ_3655_MONOMER. KEGG R03656.
- H(+) + diphosphate(3-) + AMP + L-histidyl-tRNA(His) ⇌ L-histidine zwitterion + ATP + tRNA(His) in the intracellular. L-Histidine:tRNA(His) ligase (AMP-forming) (EC 6.1.1.21), encoded by Pden_1925 or MetaCyc_GCVQ_1954_MONOMER. KEGG R03655.
- H(+) + diphosphate(3-) + AMP + L-phenylalanyl-tRNA(Phe) ⇌ ATP + tRNA(Phe) + L-phenylalanine in the intracellular. L-Phenylalanine:tRNA(Ala) ligase (AMP-forming) (EC 6.1.1.20), encoded by Pden_2262 or Pden_2270 or MetaCyc_GCVQ_2302_MONOMER or MetaCyc_GCVQ_2310_MONOMER. KEGG R03660.
- 2 H(+) + diphosphate(3-) + AMP + Arg-tRNA(Arg) ⇌ ATP + L-argininium(1+) + tRNA(Arg) in the intracellular. L-Arginine:tRNA(Arg) ligase (AMP-forming) (EC 6.1.1.19), encoded by Pden_1870 or MetaCyc_GCVQ_1897_MONOMER. KEGG R03646.
- H(+) + ATP + L-cysteine zwitterion + tRNA(Cys) ⇌ diphosphate(3-) + AMP + L-cysteinyl-tRNA(Cys) in the intracellular. L-Cysteine:tRNA(Cys) ligase (AMP-forming) (EC 6.1.1.16), encoded by Pden_4063 or MetaCyc_GCVQ_1346_MONOMER or MetaCyc_GCVQ_4106_MONOMER. KEGG R03650.
- H(+) + diphosphate(3-) + AMP + glycyl-tRNA(Gly) ⇌ glycine + ATP + tRNA(Gly) in the intracellular. glycine:tRNA(Gly) ligase (AMP-forming) (EC 6.1.1.14), encoded by Pden_0538 or Pden_0540 or MetaCyc_GCVQ_549_MONOMER or MetaCyc_GCVQ_551_MONOMER. KEGG R03654.
- ATP + L-aspartate(1-) + tRNA(Asp) ⇌ diphosphate(3-) + AMP + L-aspartyl-tRNA(Asn) in the intracellular. L-Aspartate:tRNA(Asp) ligase (AMP-forming) (EC 6.1.1.12, 6.1.1.23), encoded by Pden_2183 or MetaCyc_GCVQ_2223_MONOMER. KEGG R05577.
- H(+) + diphosphate(3-) + AMP + L-seryl-tRNA(Ser) ⇌ ATP + L-serine + tRNA(Ser) in the intracellular. L-Serine:tRNA(Ser) ligase (AMP-forming) (EC 6.1.1.11), encoded by Pden_2429 or MetaCyc_GCVQ_2470_MONOMER. KEGG R03662.
- H(+) + diphosphate(3-) + AMP + Met-tRNA(Met) ⇌ ATP + L-methionine zwitterion + tRNA(Met) in the intracellular. L-Methionine:tRNAMet ligase (AMP-forming) (EC 6.1.1.10), encoded by Pden_2045 or MetaCyc_GCVQ_2084_MONOMER. KEGG R03659.
- H(+) + diphosphate(3-) + AMP + L-valyl-tRNA(Val) ⇌ L-valine zwitterion + ATP + tRNA(Val) in the intracellular. L-Valine:tRNAVal ligase (AMP-forming) (EC 6.1.1.9), encoded by Pden_2331 or MetaCyc_GCVQ_2371_MONOMER. KEGG R03665.
- H(+) + diphosphate(3-) + AMP + Ala-tRNA(Ala) ⇌ ATP + L-alanine zwitterion + tRNA(Ala) in the intracellular. L-Alanine:tRNA(Ala) ligase (AMP-forming) (EC 6.1.1.7), encoded by Pden_0598 or MetaCyc_GCVQ_609_MONOMER. KEGG R03038.
- H(+) + ATP + L-lysinium(1+) + MNXM95609 ⇌ diphosphate(3-) + AMP + L-lysyl-tRNA(Lys) in the intracellular. L-Lysine:tRNALys ligase (AMP-forming) (EC 6.1.1.6), encoded by Pden_1321 or Pden_1576 or Pden_1654 or MetaCyc_GCVQ_1337_MONOMER or MetaCyc_GCVQ_1593_MONOMER or MetaCyc_GCVQ_1672_MONOMER. KEGG R03658.
- H(+) + diphosphate(3-) + AMP + Leu-tRNA(Leu) ⇌ L-leucine zwitterion + ATP + tRNA(Leu) in the intracellular. L-Leucine:tRNA(Leu) ligase (AMP-forming) (EC 6.1.1.4), encoded by Pden_2765 or MetaCyc_GCVQ_2806_MONOMER. KEGG R03657.
- H(+) + diphosphate(3-) + AMP + L-threonyl-tRNA(Thr) ⇌ L-threonine zwitterion + ATP + tRNA(Thr) in the intracellular. L-Threonine:tRNA(Thr) ligase (AMP-forming) (EC 6.1.1.3), encoded by Pden_0955 or MetaCyc_GCVQ_969_MONOMER. KEGG R03663.
- H(+) + diphosphate(3-) + AMP + L-tryptophyl-tRNA(Trp) ⇌ ATP + tRNA(Trp) + L-tryptophan zwitterion in the intracellular. L-Tryptophan -tRNA(Trp) ligase (AMP-forming) (EC 6.1.1.2), encoded by Pden_3953 or MetaCyc_GCVQ_3996_MONOMER. KEGG R03664.
- H(+) + diphosphate(3-) + AMP + L-tyrosyl-tRNA(Tyr) ⇌ ATP + L-tyrosine zwitterion + tRNA(Tyr) in the intracellular. L-Tyrosine:tRNA(Tyr) ligase (AMP-forming) (EC 6.1.1.1), encoded by Pden_1913 or MetaCyc_GCVQ_1942_MONOMER. KEGG R02918.
- H(+) + diphosphate(3-) + AMP + L-prolyl-tRNA(Pro) ⇌ L-proline + ATP + tRNA(Pro) in the intracellular. L-proline:tRNA(Pro) ligase (AMP-forming) (EC 6.1.1.15), encoded by Pden_1299 or MetaCyc_GCVQ_4731_MONOMER or MetaCyc_GCVQ_2553_MONOMER or MetaCyc_GCVQ_1314_MONOMER. KEGG R03661.
- (6S)-5,6,7,8-tetrahydrofolate + N-formylmethionyl-tRNA(fMet) ⇌ 10-formyltetrahydrofolate(2-) + Met-tRNA(Met) in the intracellular. 10-Formyltetrahydrofolate:L-methionyl-tRNA N-formyltransferase (EC 2.1.2.9), encoded by Pden_0642. KEGG R03940.